Cardiolipin Biosynthesis CL(a-13:0/i-19:0/18:2(9Z,11Z)/i-21:0) (SMP0047528, PW048434)

Organism: Homo sapiens
Category: Disease

Description:
Cardiolipin (CL) is an important component of the inner mitochondrial membrane where it constitutes about 20% of the total lipid composition. It is essential for the optimal function of numerous enzymes that are involved in mitochondrial energy metabolism. (Wikipedia) Cardiolipin biosynthesis occurs mainly in the mitochondria, but there also exists an alternative synthesis route for CDP-diacylglycerol that takes place in the endoplasmic reticulum. This second route may supplement this pathway. All membrane-localized enzymes are coloured dark green in the image. First, dihydroxyacetone phosphate (or glycerone phosphate) from glycolysis is used by the cytosolic enzyme glycerol-3-phosphate dehydrogenase [NAD(+)] to synthesize sn-glycerol 3-phosphate. Second, the mitochondrial outer membrane enzyme glycerol-3-phosphate acyltransferase esterifies an acyl-group to the sn-1 position of sn-glycerol 3-phosphate to form 1-acyl-sn-glycerol 3-phosphate (lysophosphatidic acid or LPA). Third, the enzyme 1-acyl-sn-glycerol-3-phosphate acyltransferase converts LPA into phosphatidic acid (PA or 1,2-diacyl-sn-glycerol 3-phosphate) by esterifying an acyl-group to the sn-2 position of the glycerol backbone. PA is then transferred to the inner mitochondrial membrane to continue cardiolipin synthesis. Fourth, magnesium-dependent phosphatidate cytidylyltransferase catalyzes the conversion of PA into CDP-diacylglycerol. Fifth, CDP-diacylglycerol--glycerol-3-phosphate 3-phosphatidyltransferase synthesizes phosphatidylglycerophosphate (PGP). Sixth, phosphatidylglycerophosphatase and protein-tyrosine phosphatase dephosphorylates PGP to form phosphatidylglycerol (PG). Last, cardiolipin synthase catalyzes the synthesis of cardiolipin by transferring a phosphatidyl group from a second CDP-diacylglycerol to PG. It requires a divalent metal cation cofactor. Newly synthesized cardiolipins undergo remodeling, a process carried out by the enzyme tafazzin. A mutated tafazzin gene disrupts this post-synthetic remodeling and causes Barth syndrome (BTHS), an X-linked human disease (PMID: 16973164). BTHS patients seem to lack acyl specificity and consequently, many potential cardiolipin species can exist (PMID: 16226238).

Steps:
1. NADH + Dihydroxyacetone phosphate + Hydrogen Ion => NAD + Glycerol 3-phosphate; catalyst: Glycerol-3-phosphate dehydrogenase [NAD(+)], cytoplasmic (GPD1)
2. Anteisotridecanoyl-CoA + Glycerol 3-phosphate => Coenzyme A + LPA(a-13:0/0:0); catalyst: Glycerol-3-phosphate acyltransferase 1, mitochondrial (GPAM)
3. LPA(a-13:0/0:0) + Isononadecanoyl-CoA => Coenzyme A + PA(a-13:0/i-19:0); catalyst: 1-acyl-sn-glycerol-3-phosphate acyltransferase epsilon (AGPAT5)
4. Cytidine triphosphate + PA(a-13:0/i-19:0) => CDP-DG(a-13:0/i-19:0) + Pyrophosphate; catalyst: Phosphatidate cytidylyltransferase 2 (CDS2); EC 2.7.7.41
5. CDP-DG(a-13:0/i-19:0) + Glycerol 3-phosphate => Cytidine monophosphate + PGP(a-13:0/i-19:0); catalyst: CDP-diacylglycerol--glycerol-3-phosphate 3-phosphatidyltransferase, mitochondrial (PGS1); EC 2.7.8.5
6. Water + PGP(a-13:0/i-19:0) => PG(a-13:0/i-19:0) + Phosphate; catalyst: Phosphatidylglycerophosphatase and protein-tyrosine phosphatase 1 (PTPMT1)
7. PG(a-13:0/i-19:0) + CDP-DG(18:2(9Z,11Z)/i-21:0) => Cytidine monophosphate + CL(a-13:0/i-19:0/18:2(9Z,11Z)/i-21:0); catalyst: Cardiolipin synthase (CRLS1)

Linked pathways:
Glycolysis via Dihydroxyacetone phosphate

Proteins:
Phosphatidate cytidylyltransferase 2 (CDS2, O95674); Cardiolipin synthase (CRLS1, Q9UJA2); CDP-diacylglycerol--glycerol-3-phosphate 3-phosphatidyltransferase, mitochondrial (PGS1, Q32NB8); Glycerol-3-phosphate acyltransferase 1, mitochondrial (GPAM, Q9HCL2); Glycerol-3-phosphate dehydrogenase [NAD(+)], cytoplasmic (GPD1, P21695); Phosphatidylglycerophosphatase and protein-tyrosine phosphatase 1 (PTPMT1, Q8WUK0); 1-acyl-sn-glycerol-3-phosphate acyltransferase epsilon (AGPAT5, Q9NUQ2)

Metabolites:
Anteisotridecanoyl-CoA; CDP-DG(18:2(9Z,11Z)/i-21:0); CDP-DG(a-13:0/i-19:0); CL(a-13:0/i-19:0/18:2(9Z,11Z)/i-21:0); Coenzyme A; Cytidine monophosphate; Cytidine triphosphate; Dihydroxyacetone phosphate; Glycerol 3-phosphate; Hydrogen Ion; Isononadecanoyl-CoA; LPA(a-13:0/0:0); NAD; NADH; PA(a-13:0/i-19:0); PG(a-13:0/i-19:0); PGP(a-13:0/i-19:0); Phosphate; Pyrophosphate; Water

References:
PMID 16678169, PMID 21173190, PMID 22409430, PMID 18238778, PMID 16460752, PMID 24549054, PMID 7772607, PMID 14702039, PMID 17974005